One subsystem of 283166.5 (emmamglass/PATHGENN), a genome-scale metabolic model of Bartonella henselae str. Houston-1: 14 reactions and 15 genes.
The model file names no subsystems; reactions are grouped by the subsystem or pathway that their identifiers have in BiGG, VMH, KEGG or MetaCyc, so a group may be only a fragment of its pathway.
The model names genes by KEGG entries, such as bhe:BH06140. These are probably homologs, not this organism's own genes.

1. L-Serine hydro-lyase (deaminating), EC 4.3.1.17
   L-Serine ⇌ Dehydroalanine + H2O  (cytosol)
   Genes: bhe:BH06140

2. 5'-methylthioadenosine nucleosidase, EC 3.2.2.16, 3.2.2.9
   5-Methylthioadenosine + H2O ⇌ 5-Methylthio-D-ribose + Adenine  (cytosol)
   Genes: bfm:BP422_16595

3. S-Adenosyl-L-homocysteine homocysteinylribohydrolase, EC 3.2.2.9
   H2O + S-Adenosyl-homocysteine ⇌ S-Ribosylhomocysteine + Adenine  (cytosol)
   Genes: bfm:BP422_16595

4. Serine Acetyltransferase, EC 2.3.1.30
   Acetyl-CoA + L-Serine ⇌ CoA + O-Acetyl-L-serine  (cytosol)
   Genes: cfn:CFAL_02370

5. Cysteine Synthase, EC 2.5.1.47, 2.5.1.65
   H2S + O-Acetyl-L-serine → Acetate + L-Cysteine  (cytosol)
   Genes: thap:FNC98_15825 or pfla:Pflav_073950

6. CGT, EC 2.6.1.1, 2.6.1.3
   Mercaptopyruvate + L-Glutamate ⇌ 2-Oxoglutarate + L-Cysteine  (cytosol)
   Genes: bhe:BH11640

7. L-Cysteate:2-oxoglutarate aminotransferase, EC 2.6.1.1
   L-Cysteate + 2-Oxoglutarate ⇌ L-Glutamate + 3-Sulfopyruvate  (cytosol)
   Genes: bhe:BH11640

8. 3-Sulfino-L-Alanine:2-Oxoglutarate Aminotransferase, EC 2.6.1.1
   3-Sulfinoalanine + 2-Oxoglutarate ⇌ 3-Sulfinopyruvate + L-Glutamate  (cytosol)
   Genes: bhe:BH11640

9. (R)-2-hydroxyacid:NAD+ oxidoreductase, EC 1.1.1.272, 1.1.1.337
   (2R)-3-Sulfolactate + NAD ⇌ 3-Sulfopyruvate + NADH + H+  (cytosol)
   Genes: bhe:BH16570

10. DNA (cytosine-5-)-methyltransferase, EC 2.1.1.37
   S-Adenosyl-L-methionine + DNA cytosine ⇌ S-Adenosyl-homocysteine + DNA 5-methylcytosine + H+  (cytosol)
   Genes: ank:AnaeK_3948 or gle:CJD39_08640 or cfc:CFLV_04935

11. ADENOSYLHOMOCYSTEINASE-RXN, EC 3.3.1.1
   H2O + S-Adenosyl-homocysteine ⇌ Homocysteine + Adenosine  (cytosol)
   Genes: bqu:BQ00290 or bhe:BH00310

12. 5-Methyltetrahydrofolate:L-homocysteine S-methyltransferase, EC 2.1.1.13
   5-Methyltetrahydrofolate + Homocysteine ⇌ L-Methionine + Tetrahydrofolate  (cytosol)
   Genes: daa:AKL17_2636

13. L-Methionine methanethiol-lyase (deaminating), EC 4.4.1.11
   L-Methionine + H2O → MTTL + NH3 + 2-Oxobutyrate  (cytosol)
   Genes: cbi:CLJ_B0032

14. Methionine Adenosyltransferase, EC 2.5.1.6
   H2O + ATP + L-Methionine → Phosphate + PPi + S-Adenosyl-L-methionine + H+  (cytosol)
   Genes: bhe:BH02200

Genes: thap:FNC98_15825, pfla:Pflav_073950, ank:AnaeK_3948, gle:CJD39_08640, cfc:CFLV_04935, bqu:BQ00290, bhe:BH00310, bhe:BH06140, cbi:CLJ_B0032, bfm:BP422_16595, cfn:CFAL_02370, bhe:BH02200, daa:AKL17_2636, bhe:BH16570, bhe:BH11640

Subsystem: Cysteine and methionine metabolism